AAA278O22_SEED_model (celawson87/reverseEcology): Arginine and proline metabolism
Organism: an organism or community that the file does not name
18 reactions and 17 genes.
The model file names no subsystems; reactions are grouped by the subsystem or pathway that their identifiers have in BiGG, VMH, KEGG or MetaCyc, so a group may be only a fragment of its pathway.

1. N2-Acetyl-L-ornithine:2-oxoglutarate aminotransferase (rxn01637_c0), EC 2.6.1.11
   2-Oxoglutarate + N-Acetylornithine <=> 2-Acetamido-5-oxopentanoate + L-Glutamate  (cytosol_0)
   Genes: kb|g.261686.CDS.819

2. ATP:L-glutamate 5-phosphotransferase (rxn00179_c0), EC 2.7.2.11
   H+ + ATP + L-Glutamate <=> L-Glutamyl 5-phosphate + ADP  (cytosol_0)
   Genes: kb|g.261686.CDS.397

3. L-Glutamate-5-semialdehyde:NADP+ 5-oxidoreductase (phosphorylationg) (rxn02373_c0), EC 1.2.1.41
   L-Glutamyl 5-phosphate + NADPH => L-Glutamate5-semialdehyde + NADP + Phosphate  (cytosol_0)
   Genes: kb|g.261686.CDS.396

4. L-Glutamate 5-semialdehyde:NAD+ oxidoreductase (rxn00183_c0), EC 1.5.1.12
   L-Glutamate5-semialdehyde + H2O + NAD => 2 H+ + NADH + L-Glutamate  (cytosol_0)
   Genes: kb|g.261686.CDS.199

5. Acetyl-CoA:L-glutamate N-acetyltransferase (rxn00192_c0), EC 2.3.1.1
   L-Glutamate + Acetyl-CoA => H+ + N-Acetyl-L-glutamate + CoA  (cytosol_0)
   Genes: kb|g.261686.CDS.1107 or kb|g.261686.CDS.817

6. N2-Acetyl-L-ornithine:L-glutamate N-acetyltransferase (rxn01636_c0), EC 2.3.1.35
   L-Glutamate + N-Acetylornithine <=> Ornithine + N-Acetyl-L-glutamate  (cytosol_0)
   Genes: kb|g.261686.CDS.817

7. Carbamoyl-phosphate:L-ornithine carbamoyltransferase (rxn01019_c0), EC 2.1.3.3
   Ornithine + Carbamoylphosphate => 2 H+ + Phosphate + Citrulline  (cytosol_0)
   Genes: kb|g.261686.CDS.155

8. ATP:N-acetyl-L-glutamate 5-phosphotransferase (rxn01917_c0), EC 2.7.2.8
   H+ + ATP + N-Acetyl-L-glutamate <=> n-acetylglutamyl-phosphate + ADP  (cytosol_0)
   Genes: kb|g.261686.CDS.818

9. N-Acetyl-L-glutamate-5-semialdehyde:NADP+ 5-oxidoreductase (rxn02465_c0), EC 1.2.1.38
   n-acetylglutamyl-phosphate + NADPH => NADP + 2-Acetamido-5-oxopentanoate + Phosphate  (cytosol_0)
   Genes: kb|g.261686.CDS.816

10. L-glutamate 5-semialdehyde dehydratase (spontaneous) (rxn02374_c0)
   L-Glutamate5-semialdehyde => H+ + H2O + 1-Pyrroline-5-carboxylate  (cytosol_0)
   Genes: unknown gene

11. Proline dehydrogenase (rxn09188_c0), EC 1.5.99.8
   FAD + L-Proline <=> FADH2 + 1-Pyrroline-5-carboxylate  (cytosol_0)
   Genes: kb|g.261686.CDS.199

12. D-Proline:oxygen oxidoreductase (deaminating) (rxn02071_c0), EC 1.4.3.3
   D-Proline + O2 => 1-Pyrroline-2-carboxylate + H2O2  (cytosol_0)
   Genes: kb|g.261686.CDS.950

13. 1-Pyrroline-4-hydroxy-2-carboxylate aminohydrolase (decyclizing) (rxn01635_c0), EC 3.5.4.22
   2,5-Dioxopentanoate + NH3 => H+ + 1-Pyrroline-4-hydroxy-2-carboxylate + H2O  (cytosol_0)
   Genes: kb|g.261686.CDS.953

14. 4-Aminobutyraldehyde:NAD+ oxidoreductase (rxn01459_c0), EC 1.2.1.3
   4-Aminobutanal + NADP + H2O => 2 H+ + GABA + NADPH  (cytosol_0)
   Genes: kb|g.261686.CDS.95 or kb|g.261686.CDS.584 or kb|g.261686.CDS.256 or kb|g.261686.CDS.65

15. trans-4-Hydroxy-L-proline 2-epimerase (rxn02360_c0), EC 5.1.1.8
   trans-4-Hydroxy-L-proline <=> cis-4-Hydroxy-D-proline  (cytosol_0)
   Genes: kb|g.261686.CDS.954

16. cis-4-Hydroxy-D-proline:oxygen oxidoreductase (deaminating) (rxn02946_c0), EC 1.4.3.3
   cis-4-Hydroxy-D-proline + O2 => 1-Pyrroline-4-hydroxy-2-carboxylate + H2O2  (cytosol_0)
   Genes: kb|g.261686.CDS.950

17. 4-aminobutanal:NAD+ 1-oxidoreductase (rxn01851_c0), EC 1.2.1.3
   4-Aminobutanal + H2O + NAD => 2 H+ + NADH + GABA  (cytosol_0)
   Genes: kb|g.261686.CDS.374 or (kb|g.261686.CDS.95 or kb|g.261686.CDS.584 or kb|g.261686.CDS.256 or kb|g.261686.CDS.65)

18. trans-4-Hydroxy-L-proline:NAD+ oxidoreductase (rxn02359_c0), EC 1.5.99.8
   FAD + trans-4-Hydroxy-L-proline <=> 3-Hydroxy-L-1-pyrroline-5-carboxylate + FADH2  (cytosol_0)
   Genes: kb|g.261686.CDS.199